AGORA2 Enterococcus faecalis TX2137: Sulfur metabolism
Organism: Enterococcus faecalis TX2137
6 reactions and 14 genes.

1. S-Alkyl-L-cysteine S-oxide alkyl-sulfenate-lyase (ACOASL)
   S-Alkyl-L-cysteine S-oxide <=> 2-aminoacrylic acid + Alkyl sulfenate  (cytosol)
   Genes: HMPREF9494_RS03815 or HMPREF9494_RS04275

2. thiol-containing-reductant:hydroperoxide oxidoreductase (H2O2OR)
   2 Aryl thiol + Hydroperoxide <=> H2O + alcohol + Oxidized thiol-containing reductant (R-S-S-R)  (cytosol)
   Genes: WP_002356396.1 or WP_002401676.1

3. 2-mercaptoethanesulfonate,acetoacetate:NADP+ oxidoreductase (MESAAOR)
   Acetoacetate + Coenzyme M + NADP+ <=> CO2 + NADPH + 2-(2-Oxopropylthio)ethanesulfonate  (cytosol)
   Genes: WP_002357780.1

4. S-Methyl-3-phospho-1-thio-D-glycerate phosphohydrolase (MPTGPH)
   H2O + S-Methyl-3-phospho-1-thio-D-glycerate <=> H+ + S-Methyl-1-thio-D-glycerate + phosphate  (cytosol)
   Genes: HMPREF9494_RS03715

5. Thioredoxin reductase (EC 1.8.1.9) (TRDRr)
   H+ + NADPH + Oxidized thioredoxin <=> NADP+ + Reduced thioredoxin  (cytosol)
   Genes: HMPREF9494_RS03800 or WP_002378639.1 or HMPREF9494_RS07920

6. Thiosulfate thiol sulfurtransferase (TSULST)
   2 Reduced glutathione + thiosulfate(2-) <=> Oxidized glutathione + Hydrogen sulfide + Sulfite  (cytosol)
   Genes: WP_002401815.1 or HMPREF9494_RS14645 or WP_002378543.1 or HMPREF9494_RS17240 or WP_002356959.1

Genes: HMPREF9494_RS03815, HMPREF9494_RS04275, WP_002356396.1, WP_002401676.1, WP_002357780.1, HMPREF9494_RS03715, HMPREF9494_RS03800, WP_002378639.1, HMPREF9494_RS07920, WP_002401815.1, HMPREF9494_RS14645, WP_002378543.1, HMPREF9494_RS17240, WP_002356959.1